Model Exported from COBRA Toolbox (BrunoAGSa/Optimisation-of-curcumin-production-using-an-engineered-Saccharomyces-cerevisiae-model): Reactions with no subsystem (part 2 of 16)
Organism: Saccharomyces cerevisiae S288C
3335 reactions and 917 genes.

reaction | equation | compartment | EC | gene rule | PMID
1-acyl-sn-glycerol-3-phosphate acyltransferase (1-16:1, 2-18:1), lipid particle | oleoyl-CoA + 1-acyl-sn-glycerol 3-phosphate (16:1) => CoA + phosphatidate (1-16:1, 2-18:1) | cytoplasm | - | SLC1 or TGL4 or TGL5 | -
phosphatidate (1-16:1, 2-18:1) transport, lipid particle-ER membrane | phosphatidate (1-16:1, 2-18:1) (s_2963) <=> phosphatidate (1-16:1, 2-18:1) (s_2957) | cytoplasm | - | - | -
PA phosphatase (1-16:1, 2-18:1), ER membrane | H2O + phosphatidate (1-16:1, 2-18:1) => phosphate + diglyceride (1-16:1, 2-18:1) | cytoplasm | - | PAH1 | -
diacylglycerol acyltransferase (1-16:1, 2-18:1, 3-16:0), ER membrane | palmitoyl-CoA + diglyceride (1-16:1, 2-18:1) => CoA + triglyceride (1-16:1, 2-18:1, 3-16:0) | cytoplasm | - | ARE1 or ARE2 or DGA1 | -
isa triglyceride for TAG (1-16:1, 2-18:1, 3-16:0) | triglyceride (1-16:1, 2-18:1, 3-16:0) => 0.654321 triglyceride | cytoplasm | - | - | -
TAG (1-16:1, 2-18:1, 3-16:0) transport, ER membrane-lipid particle | triglyceride (1-16:1, 2-18:1, 3-16:0) (s_3014) <=> triglyceride (1-16:1, 2-18:1, 3-16:0) (s_3050) | cytoplasm | - | - | -
TAG lipase (1-16:1, 2-18:1, 3-16:0), lipid particle | triglyceride (1-16:1, 2-18:1, 3-16:0) + H2O => H+ + palmitate + diglyceride (1-16:1, 2-18:1) | cytoplasm | - | LDH1 or TGL4 or TGL3 or TGL5 | -
diacylglycerol acyltransferase (1-16:1, 2-18:1, 3-16:0), lipid particle | palmitoyl-CoA + diglyceride (1-16:1, 2-18:1) => CoA + triglyceride (1-16:1, 2-18:1, 3-16:0) | cytoplasm | - | DGA1 | -
diacylglycerol acyltransferase (1-16:1, 2-18:1, 3-16:1), lipid particle | palmitoleoyl-CoA + diglyceride (1-16:1, 2-18:1) => CoA + triglyceride (1-16:1, 2-18:1, 3-16:1) | cytoplasm | - | DGA1 | -
TAG lipase (1-16:1, 2-18:1, 3-16:1), lipid particle | triglyceride (1-16:1, 2-18:1, 3-16:1) + H2O => H+ + palmitoleate + diglyceride (1-16:1, 2-18:1) | cytoplasm | - | LDH1 or TGL4 or TGL3 or TGL5 | -
hexadecenoate (n-C16:1) transport, cytoplasm-lipid particle | palmitoleate (s_1293) <=> palmitoleate (s_2848) | cytoplasm | - | - | -
diacylglycerol acyltransferase (1-16:1, 2-18:1, 3-18:0), lipid particle | stearoyl-CoA + diglyceride (1-16:1, 2-18:1) => CoA + triglyceride (1-16:1, 2-18:1, 3-18:0) | cytoplasm | - | DGA1 | -
TAG lipase (1-16:1, 2-18:1, 3-18:0), lipid particle | triglyceride (1-16:1, 2-18:1, 3-18:0) + H2O => H+ + stearate + diglyceride (1-16:1, 2-18:1) | cytoplasm | - | LDH1 or TGL4 or TGL3 or TGL5 | -
fatty-acid--CoA ligase (octadecanoate), lipid particle | CoA + ATP + stearate <=> diphosphate + AMP + stearoyl-CoA | cytoplasm | - | FAA4 or FAA1 | -
glycerol-3-phosphate acyltransferase (18:0), lipid particle | glycerol 3-phosphate + stearoyl-CoA => CoA + 1-acyl-sn-glycerol 3-phosphate (18:0) | cytoplasm | - | GPT2 | -
1-acyl-sn-glycerol-3-phosphate acyltransferase (1-18:0, 2-18:1), lipid particle | oleoyl-CoA + 1-acyl-sn-glycerol 3-phosphate (18:0) => CoA + phosphatidate (1-18:0, 2-18:1) | cytoplasm | - | SLC1 or TGL4 or TGL5 | -
phosphatidate (1-18:0, 2-18:1) transport, lipid particle-ER membrane | phosphatidate (1-18:0, 2-18:1) (s_2964) <=> phosphatidate (1-18:0, 2-18:1) (s_2959) | cytoplasm | - | - | -
PA phosphatase (1-18:0, 2-18:1), ER membrane | H2O + phosphatidate (1-18:0, 2-18:1) => phosphate + diglyceride (1-18:0, 2-18:1) | cytoplasm | - | PAH1 | -
diacylglycerol acyltransferase (1-18:0, 2-18:1, 3-16:0), ER membrane | palmitoyl-CoA + diglyceride (1-18:0, 2-18:1) => CoA + triglyceride (1-18:0, 2-18:1, 3-16:0) | cytoplasm | - | ARE1 or ARE2 or DGA1 | -
isa triglyceride for TAG (1-18:0, 2-18:1, 3-16:0) | triglyceride (1-18:0, 2-18:1, 3-16:0) => 0.679012 triglyceride | cytoplasm | - | - | -
TAG (1-18:0, 2-18:1, 3-16:0) transport, ER membrane-lipid particle | triglyceride (1-18:0, 2-18:1, 3-16:0) (s_3016) <=> triglyceride (1-18:0, 2-18:1, 3-16:0) (s_3054) | cytoplasm | - | - | -
TAG lipase (1-18:0, 2-18:1, 3-16:0), lipid particle | triglyceride (1-18:0, 2-18:1, 3-16:0) + H2O => H+ + palmitate + diglyceride (1-18:0, 2-18:1) | cytoplasm | - | LDH1 or TGL4 or TGL3 or TGL5 | -
diacylglycerol acyltransferase (1-18:0, 2-18:1, 3-16:0), lipid particle | palmitoyl-CoA + diglyceride (1-18:0, 2-18:1) => CoA + triglyceride (1-18:0, 2-18:1, 3-16:0) | cytoplasm | - | DGA1 | -
diacylglycerol acyltransferase (1-18:0, 2-18:1, 3-16:1), lipid particle | palmitoleoyl-CoA + diglyceride (1-18:0, 2-18:1) => CoA + triglyceride (1-18:0, 2-18:1, 3-16:1) | cytoplasm | - | DGA1 | -
TAG lipase (1-18:0, 2-18:1, 3-16:1), lipid particle | triglyceride (1-18:0, 2-18:1, 3-16:1) + H2O => H+ + palmitoleate + diglyceride (1-18:0, 2-18:1) | cytoplasm | - | LDH1 or TGL4 or TGL3 or TGL5 | -
diacylglycerol acyltransferase (1-18:0, 2-18:1, 3-18:0), lipid particle | stearoyl-CoA + diglyceride (1-18:0, 2-18:1) => CoA + triglyceride (1-18:0, 2-18:1, 3-18:0) | cytoplasm | - | DGA1 | -
TAG lipase (1-18:0, 2-18:1, 3-18:0), lipid particle | triglyceride (1-18:0, 2-18:1, 3-18:0) + H2O => H+ + stearate + diglyceride (1-18:0, 2-18:1) | cytoplasm | - | LDH1 or TGL4 or TGL3 or TGL5 | -
octadecanoate (n-C18:0) transport, cytoplasm-lipid particle | stearate (s_1449) <=> stearate (s_2850) | cytoplasm | - | - | -
diacylglycerol acyltransferase (1-18:0, 2-18:1, 3-18:1), lipid particle | oleoyl-CoA + diglyceride (1-18:0, 2-18:1) => CoA + triglyceride (1-18:0, 2-18:1, 3-18:1) | cytoplasm | - | DGA1 | -
TAG lipase (1-18:0, 2-18:1, 3-18:1), lipid particle | triglyceride (1-18:0, 2-18:1, 3-18:1) + H2O => H+ + oleate + diglyceride (1-18:0, 2-18:1) | cytoplasm | - | LDH1 or TGL4 or TGL3 or TGL5 | -
fatty-acid--CoA ligase (octadecenoate), lipid particle | CoA + ATP + oleate <=> diphosphate + AMP + oleoyl-CoA | cytoplasm | - | FAA4 or FAA1 | -
glycerol-3-phosphate acyltransferase (18:1), lipid particle | glycerol 3-phosphate + oleoyl-CoA => CoA + 1-acyl-sn-glycerol 3-phosphate (18:1) | cytoplasm | - | GPT2 | -
1-acyl-sn-glycerol-3-phosphate acyltransferase (1-18:1, 2-18:1), lipid particle | oleoyl-CoA + 1-acyl-sn-glycerol 3-phosphate (18:1) => CoA + phosphatidate (1-18:1, 2-18:1) | cytoplasm | - | SLC1 or TGL4 or TGL5 | -
phosphatidate (1-18:1, 2-18:1) transport, lipid particle-ER membrane | phosphatidate (1-18:1, 2-18:1) (s_2965) <=> phosphatidate (1-18:1, 2-18:1) (s_2961) | cytoplasm | - | - | -
PA phosphatase (1-18:1, 2-18:1), ER membrane | H2O + phosphatidate (1-18:1, 2-18:1) => phosphate + diglyceride (1-18:1, 2-18:1) | cytoplasm | - | PAH1 | -
diacylglycerol acyltransferase (1-18:1, 2-18:1, 3-16:0), ER membrane | palmitoyl-CoA + diglyceride (1-18:1, 2-18:1) => CoA + triglyceride (1-18:1, 2-18:1, 3-16:0) | cytoplasm | - | ARE1 or ARE2 or DGA1 | -
isa triglyceride for TAG (1-18:1, 2-18:1, 3-16:0) | triglyceride (1-18:1, 2-18:1, 3-16:0) => 0.679012 triglyceride | cytoplasm | - | - | -
TAG (1-18:1, 2-18:1, 3-16:0) transport, ER membrane-lipid particle | triglyceride (1-18:1, 2-18:1, 3-16:0) (s_3018) <=> triglyceride (1-18:1, 2-18:1, 3-16:0) (s_3058) | cytoplasm | - | - | -
TAG lipase (1-18:1, 2-18:1, 3-16:0), lipid particle | triglyceride (1-18:1, 2-18:1, 3-16:0) + H2O => H+ + palmitate + diglyceride (1-18:1, 2-18:1) | cytoplasm | - | LDH1 or TGL4 or TGL3 or TGL5 | -
diacylglycerol acyltransferase (1-18:1, 2-18:1, 3-16:0), lipid particle | palmitoyl-CoA + diglyceride (1-18:1, 2-18:1) => CoA + triglyceride (1-18:1, 2-18:1, 3-16:0) | cytoplasm | - | DGA1 | -
diacylglycerol acyltransferase (1-18:1, 2-18:1, 3-16:1), lipid particle | palmitoleoyl-CoA + diglyceride (1-18:1, 2-18:1) => CoA + triglyceride (1-18:1, 2-18:1, 3-16:1) | cytoplasm | - | DGA1 | -
TAG lipase (1-18:1, 2-18:1, 3-16:1), lipid particle | triglyceride (1-18:1, 2-18:1, 3-16:1) + H2O => H+ + palmitoleate + diglyceride (1-18:1, 2-18:1) | cytoplasm | - | LDH1 or TGL4 or TGL3 or TGL5 | -
diacylglycerol acyltransferase (1-18:1, 2-18:1, 3-18:0), lipid particle | stearoyl-CoA + diglyceride (1-18:1, 2-18:1) => CoA + triglyceride (1-18:1, 2-18:1, 3-18:0) | cytoplasm | - | DGA1 | -
TAG lipase (1-18:1, 2-18:1, 3-18:0), lipid particle | triglyceride (1-18:1, 2-18:1, 3-18:0) + H2O => H+ + stearate + diglyceride (1-18:1, 2-18:1) | cytoplasm | - | LDH1 or TGL4 or TGL3 or TGL5 | -
diacylglycerol acyltransferase (1-18:1, 2-18:1, 3-18:1), lipid particle | oleoyl-CoA + diglyceride (1-18:1, 2-18:1) => CoA + triglyceride (1-18:1, 2-18:1, 3-18:1) | cytoplasm | - | DGA1 | -
TAG lipase (1-18:1, 2-18:1, 3-18:1), lipid particle | triglyceride (1-18:1, 2-18:1, 3-18:1) + H2O => H+ + oleate + diglyceride (1-18:1, 2-18:1) | cytoplasm | - | LDH1 or TGL4 or TGL3 or TGL5 | -
octadecenoate (n-C18:1) transport, cytoplasm-lipid particle | oleate (s_1260) <=> oleate (s_2852) | cytoplasm | - | - | -
DAG lipase (1-18:1, 2-18:1), lipid particle | diglyceride (1-18:1, 2-18:1) + H2O => H+ + oleate + 1-monoglyceride (18:1) | cytoplasm | - | TGL3 | -
MAG lipase (1-18:1), lipid particle | H2O + 1-monoglyceride (18:1) => H+ + oleate + glycerol | cytoplasm | - | YJU3 | -
diglyceride (1-18:1, 2-18:1) transport, cytoplasm-lipid particle | diglyceride (1-18:1, 2-18:1) (s_3512) <=> diglyceride (1-18:1, 2-18:1) (s_3057) | cytoplasm | - | - | -
TAG (1-18:1, 2-18:1, 3-18:1) transport, ER membrane-lipid particle | triglyceride (1-18:1, 2-18:1, 3-18:1) (s_3042) <=> triglyceride (1-18:1, 2-18:1, 3-18:1) (s_3082) | cytoplasm | - | - | -
TAG (1-18:1, 2-18:1, 3-18:0) transport, ER membrane-lipid particle | triglyceride (1-18:1, 2-18:1, 3-18:0) (s_3034) <=> triglyceride (1-18:1, 2-18:1, 3-18:0) (s_3074) | cytoplasm | - | - | -
TAG (1-18:1, 2-18:1, 3-16:1) transport, ER membrane-lipid particle | triglyceride (1-18:1, 2-18:1, 3-16:1) (s_3026) <=> triglyceride (1-18:1, 2-18:1, 3-16:1) (s_3066) | cytoplasm | - | - | -
diacylglycerol acyltransferase (1-18:1, 2-18:1, 3-16:1), ER membrane | palmitoleoyl-CoA + diglyceride (1-18:1, 2-18:1) => CoA + triglyceride (1-18:1, 2-18:1, 3-16:1) | cytoplasm | - | ARE1 or ARE2 or DGA1 | -
PE (1-16:0, 2-16:1) diacylglycerol (1-18:1, 2-18:1) acyltransferase, ER membrane | diglyceride (1-18:1, 2-18:1) + phosphatidylethanolamine (1-16:0, 2-16:1) <=> triglyceride (1-18:1, 2-18:1, 3-16:1) + 1-acylglycerophosphoethanolamine (16:0) | cytoplasm | - | LRO1 | -
PE (1-16:1, 2-16:1) diacylglycerol (1-18:1, 2-18:1) acyltransferase, ER membrane | diglyceride (1-18:1, 2-18:1) + phosphatidylethanolamine (1-16:1, 2-16:1) <=> triglyceride (1-18:1, 2-18:1, 3-16:1) + 1-acylglycerophosphoethanolamine (16:1) | cytoplasm | - | LRO1 | -
PE (1-18:0, 2-16:1) diacylglycerol (1-18:1, 2-18:1) acyltransferase, ER membrane | diglyceride (1-18:1, 2-18:1) + phosphatidylethanolamine (1-18:0, 2-16:1) <=> triglyceride (1-18:1, 2-18:1, 3-16:1) + 1-acylglycerophosphoethanolamine (18:0) | cytoplasm | - | LRO1 | -
PE (1-18:1, 2-16:1) diacylglycerol (1-18:1, 2-18:1) acyltransferase, ER membrane | diglyceride (1-18:1, 2-18:1) + phosphatidylethanolamine (1-18:1, 2-16:1) <=> triglyceride (1-18:1, 2-18:1, 3-16:1) + 1-acylglycerophosphoethanolamine (18:1) | cytoplasm | - | LRO1 | -
PC (1-16:0, 2-16:1) diacylglycerol (1-18:1, 2-18:1) acyltransferase, ER membrane | diglyceride (1-18:1, 2-18:1) + phosphatidylcholine (1-16:0, 2-16:1) <=> triglyceride (1-18:1, 2-18:1, 3-16:1) + 1-acylglycerophosphocholine (16:0) | cytoplasm | - | LRO1 | -
PC (1-16:1, 2-16:1) diacylglycerol (1-18:1, 2-18:1) acyltransferase, ER membrane | diglyceride (1-18:1, 2-18:1) + phosphatidylcholine (1-16:1, 2-16:1) <=> triglyceride (1-18:1, 2-18:1, 3-16:1) + 1-acylglycerophosphocholine (16:1) | cytoplasm | - | LRO1 | -
PC (1-18:0, 2-16:1) diacylglycerol (1-18:1, 2-18:1) acyltransferase, ER membrane | diglyceride (1-18:1, 2-18:1) + phosphatidylcholine (1-18:0, 2-16:1) <=> triglyceride (1-18:1, 2-18:1, 3-16:1) + 1-acylglycerophosphocholine (18:0) | cytoplasm | - | LRO1 | -
PC (1-18:1, 2-16:1) diacylglycerol (1-18:1, 2-18:1) acyltransferase, ER membrane | diglyceride (1-18:1, 2-18:1) + phosphatidylcholine (1-18:1, 2-16:1) <=> triglyceride (1-18:1, 2-18:1, 3-16:1) + 1-acylglycerophosphocholine (18:1) | cytoplasm | - | LRO1 | -
isa triglyceride for TAG (1-18:1, 2-18:1, 3-16:1) | triglyceride (1-18:1, 2-18:1, 3-16:1) => 0.679012 triglyceride | cytoplasm | - | - | -
PC (1-18:1, 2-16:1) diacylglycerol (1-16:0, 2-16:1) acyltransferase, ER membrane | diglyceride (1-16:0, 2-16:1) + phosphatidylcholine (1-18:1, 2-16:1) <=> triglyceride (1-16:0, 2-16:1, 3-16:1) + 1-acylglycerophosphocholine (18:1) | cytoplasm | - | LRO1 | -
PE (1-16:0, 2-16:1) diacylglycerol (1-16:0, 2-16:1) acyltransferase, ER membrane | diglyceride (1-16:0, 2-16:1) + phosphatidylethanolamine (1-16:0, 2-16:1) <=> triglyceride (1-16:0, 2-16:1, 3-16:1) + 1-acylglycerophosphoethanolamine (16:0) | cytoplasm | - | LRO1 | -
PE (1-16:1, 2-16:1) diacylglycerol (1-16:0, 2-16:1) acyltransferase, ER membrane | diglyceride (1-16:0, 2-16:1) + phosphatidylethanolamine (1-16:1, 2-16:1) <=> triglyceride (1-16:0, 2-16:1, 3-16:1) + 1-acylglycerophosphoethanolamine (16:1) | cytoplasm | - | LRO1 | -
PE (1-18:0, 2-16:1) diacylglycerol (1-16:0, 2-16:1) acyltransferase, ER membrane | diglyceride (1-16:0, 2-16:1) + phosphatidylethanolamine (1-18:0, 2-16:1) <=> triglyceride (1-16:0, 2-16:1, 3-16:1) + 1-acylglycerophosphoethanolamine (18:0) | cytoplasm | - | LRO1 | -
PE (1-18:1, 2-16:1) diacylglycerol (1-16:0, 2-16:1) acyltransferase, ER membrane | diglyceride (1-16:0, 2-16:1) + phosphatidylethanolamine (1-18:1, 2-16:1) <=> triglyceride (1-16:0, 2-16:1, 3-16:1) + 1-acylglycerophosphoethanolamine (18:1) | cytoplasm | - | LRO1 | -
PC (1-16:0, 2-16:1) diacylglycerol (1-16:0, 2-16:1) acyltransferase, ER membrane | diglyceride (1-16:0, 2-16:1) + phosphatidylcholine (1-16:0, 2-16:1) <=> triglyceride (1-16:0, 2-16:1, 3-16:1) + 1-acylglycerophosphocholine (16:0) | cytoplasm | - | LRO1 | -
PC (1-16:1, 2-16:1) diacylglycerol (1-16:0, 2-16:1) acyltransferase, ER membrane | diglyceride (1-16:0, 2-16:1) + phosphatidylcholine (1-16:1, 2-16:1) <=> triglyceride (1-16:0, 2-16:1, 3-16:1) + 1-acylglycerophosphocholine (16:1) | cytoplasm | - | LRO1 | -
PC (1-18:0, 2-16:1) diacylglycerol (1-16:0, 2-16:1) acyltransferase, ER membrane | diglyceride (1-16:0, 2-16:1) + phosphatidylcholine (1-18:0, 2-16:1) <=> triglyceride (1-16:0, 2-16:1, 3-16:1) + 1-acylglycerophosphocholine (18:0) | cytoplasm | - | LRO1 | -
isa triglyceride for TAG (1-16:0, 2-16:1, 3-16:1) | triglyceride (1-16:0, 2-16:1, 3-16:1) => 0.62963 triglyceride | cytoplasm | - | - | -
TAG (1-16:0, 2-16:1, 3-16:1) transport, ER membrane-lipid particle | triglyceride (1-16:0, 2-16:1, 3-16:1) (s_3019) <=> triglyceride (1-16:0, 2-16:1, 3-16:1) (s_3059) | cytoplasm | - | - | -
TAG lipase (1-16:0, 2-16:1, 3-16:1), lipid particle | triglyceride (1-16:0, 2-16:1, 3-16:1) + H2O => H+ + palmitoleate + diglyceride (1-16:0, 2-16:1) | cytoplasm | - | LDH1 or TGL4 or TGL3 or TGL5 | -
diacylglycerol acyltransferase (1-16:0, 2-16:1, 3-16:0), lipid particle | palmitoyl-CoA + diglyceride (1-16:0, 2-16:1) => CoA + triglyceride (1-16:0, 2-16:1, 3-16:0) | cytoplasm | - | DGA1 | -
diacylglycerol acyltransferase (1-16:0, 2-16:1, 3-16:1), lipid particle | palmitoleoyl-CoA + diglyceride (1-16:0, 2-16:1) => CoA + triglyceride (1-16:0, 2-16:1, 3-16:1) | cytoplasm | - | DGA1 | -
diacylglycerol acyltransferase (1-16:0, 2-16:1, 3-18:0), lipid particle | stearoyl-CoA + diglyceride (1-16:0, 2-16:1) => CoA + triglyceride (1-16:0, 2-16:1, 3-18:0) | cytoplasm | - | DGA1 | -
TAG lipase (1-16:0, 2-16:1, 3-18:0), lipid particle | triglyceride (1-16:0, 2-16:1, 3-18:0) + H2O => H+ + stearate + diglyceride (1-16:0, 2-16:1) | cytoplasm | - | LDH1 or TGL4 or TGL3 or TGL5 | -
diacylglycerol acyltransferase (1-16:0, 2-16:1, 3-18:1), lipid particle | oleoyl-CoA + diglyceride (1-16:0, 2-16:1) => CoA + triglyceride (1-16:0, 2-16:1, 3-18:1) | cytoplasm | - | DGA1 | -
TAG lipase (1-16:0, 2-16:1, 3-18:1), lipid particle | triglyceride (1-16:0, 2-16:1, 3-18:1) + H2O => H+ + oleate + diglyceride (1-16:0, 2-16:1) | cytoplasm | - | LDH1 or TGL4 or TGL3 or TGL5 | -
DAG lipase (1-16:0, 2-16:1), lipid particle | diglyceride (1-16:0, 2-16:1) + H2O => H+ + palmitoleate + 1-monoglyceride (16:0) | cytoplasm | - | TGL3 | -
MAG lipase (1-16:0), lipid particle | H2O + 1-monoglyceride (16:0) => H+ + palmitate + glycerol | cytoplasm | - | YJU3 | -
diglyceride (1-16:0, 2-16:1) transport, cytoplasm-lipid particle | diglyceride (1-16:0, 2-16:1) (s_3497) <=> diglyceride (1-16:0, 2-16:1) (s_3043) | cytoplasm | - | - | -
TAG (1-16:0, 2-16:1, 3-18:1) transport, ER membrane-lipid particle | triglyceride (1-16:0, 2-16:1, 3-18:1) (s_3035) <=> triglyceride (1-16:0, 2-16:1, 3-18:1) (s_3075) | cytoplasm | - | - | -
TAG (1-16:0, 2-16:1, 3-18:0) transport, ER membrane-lipid particle | triglyceride (1-16:0, 2-16:1, 3-18:0) (s_3027) <=> triglyceride (1-16:0, 2-16:1, 3-18:0) (s_3067) | cytoplasm | - | - | -
PC (1-18:0, 2-18:1) diacylglycerol (1-16:0, 2-16:1) acyltransferase, ER membrane | diglyceride (1-16:0, 2-16:1) + phosphatidylcholine (1-18:0, 2-18:1) <=> triglyceride (1-16:0, 2-16:1, 3-18:1) + 1-acylglycerophosphocholine (18:0) | cytoplasm | - | LRO1 | -
PE (1-16:0, 2-18:1) diacylglycerol (1-16:0, 2-16:1) acyltransferase, ER membrane | diglyceride (1-16:0, 2-16:1) + phosphatidylethanolamine (1-16:0, 2-18:1) <=> triglyceride (1-16:0, 2-16:1, 3-18:1) + 1-acylglycerophosphoethanolamine (16:0) | cytoplasm | - | LRO1 | -
PE (1-16:1, 2-18:1) diacylglycerol (1-16:0, 2-16:1) acyltransferase, ER membrane | diglyceride (1-16:0, 2-16:1) + phosphatidylethanolamine (1-16:1, 2-18:1) <=> triglyceride (1-16:0, 2-16:1, 3-18:1) + 1-acylglycerophosphoethanolamine (16:1) | cytoplasm | - | LRO1 | -
PE (1-18:0, 2-18:1) diacylglycerol (1-16:0, 2-16:1) acyltransferase, ER membrane | diglyceride (1-16:0, 2-16:1) + phosphatidylethanolamine (1-18:0, 2-18:1) <=> triglyceride (1-16:0, 2-16:1, 3-18:1) + 1-acylglycerophosphoethanolamine (18:0) | cytoplasm | - | LRO1 | -
PE (1-18:1, 2-18:1) diacylglycerol (1-16:0, 2-16:1) acyltransferase, ER membrane | diglyceride (1-16:0, 2-16:1) + phosphatidylethanolamine (1-18:1, 2-18:1) <=> triglyceride (1-16:0, 2-16:1, 3-18:1) + 1-acylglycerophosphoethanolamine (18:1) | cytoplasm | - | LRO1 | -
PC (1-16:0, 2-18:1) diacylglycerol (1-16:0, 2-16:1) acyltransferase, ER membrane | diglyceride (1-16:0, 2-16:1) + phosphatidylcholine (1-16:0, 2-18:1) <=> triglyceride (1-16:0, 2-16:1, 3-18:1) + 1-acylglycerophosphocholine (16:0) | cytoplasm | - | LRO1 | -
PC (1-16:1, 2-18:1) diacylglycerol (1-16:0, 2-16:1) acyltransferase, ER membrane | diglyceride (1-16:0, 2-16:1) + phosphatidylcholine (1-16:1, 2-18:1) <=> triglyceride (1-16:0, 2-16:1, 3-18:1) + 1-acylglycerophosphocholine (16:1) | cytoplasm | - | LRO1 | -
PC (1-18:1, 2-18:1) diacylglycerol (1-16:0, 2-16:1) acyltransferase, ER membrane | diglyceride (1-16:0, 2-16:1) + phosphatidylcholine (1-18:1, 2-18:1) <=> triglyceride (1-16:0, 2-16:1, 3-18:1) + 1-acylglycerophosphocholine (18:1) | cytoplasm | - | LRO1 | -
isa triglyceride for TAG (1-16:0, 2-16:1, 3-18:1) | triglyceride (1-16:0, 2-16:1, 3-18:1) => 0.654321 triglyceride | cytoplasm | - | - | -
PC (1-18:1, 2-16:1) diacylglycerol (1-16:1, 2-16:1) acyltransferase, ER membrane | diglyceride (1-16:1, 2-16:1) + phosphatidylcholine (1-18:1, 2-16:1) <=> triglyceride (1-16:1, 2-16:1, 3-16:1) + 1-acylglycerophosphocholine (18:1) | cytoplasm | - | LRO1 | -
PE (1-16:0, 2-16:1) diacylglycerol (1-16:1, 2-16:1) acyltransferase, ER membrane | diglyceride (1-16:1, 2-16:1) + phosphatidylethanolamine (1-16:0, 2-16:1) <=> triglyceride (1-16:1, 2-16:1, 3-16:1) + 1-acylglycerophosphoethanolamine (16:0) | cytoplasm | - | LRO1 | -
PE (1-16:1, 2-16:1) diacylglycerol (1-16:1, 2-16:1) acyltransferase, ER membrane | diglyceride (1-16:1, 2-16:1) + phosphatidylethanolamine (1-16:1, 2-16:1) <=> triglyceride (1-16:1, 2-16:1, 3-16:1) + 1-acylglycerophosphoethanolamine (16:1) | cytoplasm | - | LRO1 | -
PE (1-18:0, 2-16:1) diacylglycerol (1-16:1, 2-16:1) acyltransferase, ER membrane | diglyceride (1-16:1, 2-16:1) + phosphatidylethanolamine (1-18:0, 2-16:1) <=> triglyceride (1-16:1, 2-16:1, 3-16:1) + 1-acylglycerophosphoethanolamine (18:0) | cytoplasm | - | LRO1 | -
PE (1-18:1, 2-16:1) diacylglycerol (1-16:1, 2-16:1) acyltransferase, ER membrane | diglyceride (1-16:1, 2-16:1) + phosphatidylethanolamine (1-18:1, 2-16:1) <=> triglyceride (1-16:1, 2-16:1, 3-16:1) + 1-acylglycerophosphoethanolamine (18:1) | cytoplasm | - | LRO1 | -
PC (1-16:0, 2-16:1) diacylglycerol (1-16:1, 2-16:1) acyltransferase, ER membrane | diglyceride (1-16:1, 2-16:1) + phosphatidylcholine (1-16:0, 2-16:1) <=> triglyceride (1-16:1, 2-16:1, 3-16:1) + 1-acylglycerophosphocholine (16:0) | cytoplasm | - | LRO1 | -
PC (1-16:1, 2-16:1) diacylglycerol (1-16:1, 2-16:1) acyltransferase, ER membrane | diglyceride (1-16:1, 2-16:1) + phosphatidylcholine (1-16:1, 2-16:1) <=> triglyceride (1-16:1, 2-16:1, 3-16:1) + 1-acylglycerophosphocholine (16:1) | cytoplasm | - | LRO1 | -
PC (1-18:0, 2-16:1) diacylglycerol (1-16:1, 2-16:1) acyltransferase, ER membrane | diglyceride (1-16:1, 2-16:1) + phosphatidylcholine (1-18:0, 2-16:1) <=> triglyceride (1-16:1, 2-16:1, 3-16:1) + 1-acylglycerophosphocholine (18:0) | cytoplasm | - | LRO1 | -
isa triglyceride for TAG (1-16:1, 2-16:1, 3-16:1) | triglyceride (1-16:1, 2-16:1, 3-16:1) => 0.62963 triglyceride | cytoplasm | - | - | -
TAG (1-16:1, 2-16:1, 3-16:1) transport, ER membrane-lipid particle | triglyceride (1-16:1, 2-16:1, 3-16:1) (s_3021) <=> triglyceride (1-16:1, 2-16:1, 3-16:1) (s_3061) | cytoplasm | - | - | -
TAG lipase (1-16:1, 2-16:1, 3-16:1), lipid particle | triglyceride (1-16:1, 2-16:1, 3-16:1) + H2O => H+ + palmitoleate + diglyceride (1-16:1, 2-16:1) | cytoplasm | - | LDH1 or TGL4 or TGL3 or TGL5 | -
diacylglycerol acyltransferase (1-16:1, 2-16:1, 3-16:0), lipid particle | palmitoyl-CoA + diglyceride (1-16:1, 2-16:1) => CoA + triglyceride (1-16:1, 2-16:1, 3-16:0) | cytoplasm | - | DGA1 | -
TAG lipase (1-16:1, 2-16:1, 3-16:0), lipid particle | triglyceride (1-16:1, 2-16:1, 3-16:0) + H2O => H+ + palmitate + diglyceride (1-16:1, 2-16:1) | cytoplasm | - | LDH1 or TGL4 or TGL3 or TGL5 | -
diacylglycerol acyltransferase (1-16:1, 2-16:1, 3-16:1), lipid particle | palmitoleoyl-CoA + diglyceride (1-16:1, 2-16:1) => CoA + triglyceride (1-16:1, 2-16:1, 3-16:1) | cytoplasm | - | DGA1 | -
diacylglycerol acyltransferase (1-16:1, 2-16:1, 3-18:0), lipid particle | stearoyl-CoA + diglyceride (1-16:1, 2-16:1) => CoA + triglyceride (1-16:1, 2-16:1, 3-18:0) | cytoplasm | - | DGA1 | -
TAG lipase (1-16:1, 2-16:1, 3-18:0), lipid particle | triglyceride (1-16:1, 2-16:1, 3-18:0) + H2O => H+ + stearate + diglyceride (1-16:1, 2-16:1) | cytoplasm | - | LDH1 or TGL4 or TGL3 or TGL5 | -
diacylglycerol acyltransferase (1-16:1, 2-16:1, 3-18:1), lipid particle | oleoyl-CoA + diglyceride (1-16:1, 2-16:1) => CoA + triglyceride (1-16:1, 2-16:1, 3-18:1) | cytoplasm | - | DGA1 | -
TAG lipase (1-16:1, 2-16:1, 3-18:1), lipid particle | triglyceride (1-16:1, 2-16:1, 3-18:1) + H2O => H+ + oleate + diglyceride (1-16:1, 2-16:1) | cytoplasm | - | LDH1 or TGL4 or TGL3 or TGL5 | -
DAG lipase (1-16:1, 2-16:1), lipid particle | diglyceride (1-16:1, 2-16:1) + H2O => H+ + palmitoleate + 1-monoglyceride (16:1) | cytoplasm | - | TGL3 | -
MAG lipase (1-16:1), lipid particle | H2O + 1-monoglyceride (16:1) => H+ + palmitoleate + glycerol | cytoplasm | - | YJU3 | -
diglyceride (1-16:1, 2-16:1) transport, cytoplasm-lipid particle | diglyceride (1-16:1, 2-16:1) (s_3500) <=> diglyceride (1-16:1, 2-16:1) (s_3047) | cytoplasm | - | - | -
TAG (1-16:1, 2-16:1, 3-18:1) transport, ER membrane-lipid particle | triglyceride (1-16:1, 2-16:1, 3-18:1) (s_3037) <=> triglyceride (1-16:1, 2-16:1, 3-18:1) (s_3077) | cytoplasm | - | - | -
TAG (1-16:1, 2-16:1, 3-18:0) transport, ER membrane-lipid particle | triglyceride (1-16:1, 2-16:1, 3-18:0) (s_3029) <=> triglyceride (1-16:1, 2-16:1, 3-18:0) (s_3069) | cytoplasm | - | - | -
TAG (1-16:1, 2-16:1, 3-16:0) transport, ER membrane-lipid particle | triglyceride (1-16:1, 2-16:1, 3-16:0) (s_3013) <=> triglyceride (1-16:1, 2-16:1, 3-16:0) (s_3048) | cytoplasm | - | - | -
PC (1-18:0, 2-18:1) diacylglycerol (1-16:1, 2-16:1) acyltransferase, ER membrane | diglyceride (1-16:1, 2-16:1) + phosphatidylcholine (1-18:0, 2-18:1) <=> triglyceride (1-16:1, 2-16:1, 3-18:1) + 1-acylglycerophosphocholine (18:0) | cytoplasm | - | LRO1 | -
PE (1-16:0, 2-18:1) diacylglycerol (1-16:1, 2-16:1) acyltransferase, ER membrane | diglyceride (1-16:1, 2-16:1) + phosphatidylethanolamine (1-16:0, 2-18:1) <=> triglyceride (1-16:1, 2-16:1, 3-18:1) + 1-acylglycerophosphoethanolamine (16:0) | cytoplasm | - | LRO1 | -
PE (1-16:1, 2-18:1) diacylglycerol (1-16:1, 2-16:1) acyltransferase, ER membrane | diglyceride (1-16:1, 2-16:1) + phosphatidylethanolamine (1-16:1, 2-18:1) <=> triglyceride (1-16:1, 2-16:1, 3-18:1) + 1-acylglycerophosphoethanolamine (16:1) | cytoplasm | - | LRO1 | -
PE (1-18:0, 2-18:1) diacylglycerol (1-16:1, 2-16:1) acyltransferase, ER membrane | diglyceride (1-16:1, 2-16:1) + phosphatidylethanolamine (1-18:0, 2-18:1) <=> triglyceride (1-16:1, 2-16:1, 3-18:1) + 1-acylglycerophosphoethanolamine (18:0) | cytoplasm | - | LRO1 | -
PE (1-18:1, 2-18:1) diacylglycerol (1-16:1, 2-16:1) acyltransferase, ER membrane | diglyceride (1-16:1, 2-16:1) + phosphatidylethanolamine (1-18:1, 2-18:1) <=> triglyceride (1-16:1, 2-16:1, 3-18:1) + 1-acylglycerophosphoethanolamine (18:1) | cytoplasm | - | LRO1 | -
PC (1-16:0, 2-18:1) diacylglycerol (1-16:1, 2-16:1) acyltransferase, ER membrane | diglyceride (1-16:1, 2-16:1) + phosphatidylcholine (1-16:0, 2-18:1) <=> triglyceride (1-16:1, 2-16:1, 3-18:1) + 1-acylglycerophosphocholine (16:0) | cytoplasm | - | LRO1 | -
PC (1-16:1, 2-18:1) diacylglycerol (1-16:1, 2-16:1) acyltransferase, ER membrane | diglyceride (1-16:1, 2-16:1) + phosphatidylcholine (1-16:1, 2-18:1) <=> triglyceride (1-16:1, 2-16:1, 3-18:1) + 1-acylglycerophosphocholine (16:1) | cytoplasm | - | LRO1 | -
PC (1-18:1, 2-18:1) diacylglycerol (1-16:1, 2-16:1) acyltransferase, ER membrane | diglyceride (1-16:1, 2-16:1) + phosphatidylcholine (1-18:1, 2-18:1) <=> triglyceride (1-16:1, 2-16:1, 3-18:1) + 1-acylglycerophosphocholine (18:1) | cytoplasm | - | LRO1 | -
isa triglyceride for TAG (1-16:1, 2-16:1, 3-18:1) | triglyceride (1-16:1, 2-16:1, 3-18:1) => 0.654321 triglyceride | cytoplasm | - | - | -
PC (1-18:1, 2-16:1) diacylglycerol (1-18:0, 2-16:1) acyltransferase, ER membrane | diglyceride (1-18:0, 2-16:1) + phosphatidylcholine (1-18:1, 2-16:1) <=> triglyceride (1-18:0, 2-16:1, 3-16:1) + 1-acylglycerophosphocholine (18:1) | cytoplasm | - | LRO1 | -
PE (1-16:0, 2-16:1) diacylglycerol (1-18:0, 2-16:1) acyltransferase, ER membrane | diglyceride (1-18:0, 2-16:1) + phosphatidylethanolamine (1-16:0, 2-16:1) <=> triglyceride (1-18:0, 2-16:1, 3-16:1) + 1-acylglycerophosphoethanolamine (16:0) | cytoplasm | - | LRO1 | -
PE (1-16:1, 2-16:1) diacylglycerol (1-18:0, 2-16:1) acyltransferase, ER membrane | diglyceride (1-18:0, 2-16:1) + phosphatidylethanolamine (1-16:1, 2-16:1) <=> triglyceride (1-18:0, 2-16:1, 3-16:1) + 1-acylglycerophosphoethanolamine (16:1) | cytoplasm | - | LRO1 | -
PE (1-18:0, 2-16:1) diacylglycerol (1-18:0, 2-16:1) acyltransferase, ER membrane | diglyceride (1-18:0, 2-16:1) + phosphatidylethanolamine (1-18:0, 2-16:1) <=> triglyceride (1-18:0, 2-16:1, 3-16:1) + 1-acylglycerophosphoethanolamine (18:0) | cytoplasm | - | LRO1 | -
PE (1-18:1, 2-16:1) diacylglycerol (1-18:0, 2-16:1) acyltransferase, ER membrane | diglyceride (1-18:0, 2-16:1) + phosphatidylethanolamine (1-18:1, 2-16:1) <=> triglyceride (1-18:0, 2-16:1, 3-16:1) + 1-acylglycerophosphoethanolamine (18:1) | cytoplasm | - | LRO1 | -
PC (1-16:0, 2-16:1) diacylglycerol (1-18:0, 2-16:1) acyltransferase, ER membrane | diglyceride (1-18:0, 2-16:1) + phosphatidylcholine (1-16:0, 2-16:1) <=> triglyceride (1-18:0, 2-16:1, 3-16:1) + 1-acylglycerophosphocholine (16:0) | cytoplasm | - | LRO1 | -
PC (1-16:1, 2-16:1) diacylglycerol (1-18:0, 2-16:1) acyltransferase, ER membrane | diglyceride (1-18:0, 2-16:1) + phosphatidylcholine (1-16:1, 2-16:1) <=> triglyceride (1-18:0, 2-16:1, 3-16:1) + 1-acylglycerophosphocholine (16:1) | cytoplasm | - | LRO1 | -
PC (1-18:0, 2-16:1) diacylglycerol (1-18:0, 2-16:1) acyltransferase, ER membrane | diglyceride (1-18:0, 2-16:1) + phosphatidylcholine (1-18:0, 2-16:1) <=> triglyceride (1-18:0, 2-16:1, 3-16:1) + 1-acylglycerophosphocholine (18:0) | cytoplasm | - | LRO1 | -
isa triglyceride for TAG (1-18:0, 2-16:1, 3-16:1) | triglyceride (1-18:0, 2-16:1, 3-16:1) => 0.654321 triglyceride | cytoplasm | - | - | -
TAG (1-18:0, 2-16:1, 3-16:1) transport, ER membrane-lipid particle | triglyceride (1-18:0, 2-16:1, 3-16:1) (s_3023) <=> triglyceride (1-18:0, 2-16:1, 3-16:1) (s_3063) | cytoplasm | - | - | -
TAG lipase (1-18:0, 2-16:1, 3-16:1), lipid particle | triglyceride (1-18:0, 2-16:1, 3-16:1) + H2O => H+ + palmitoleate + diglyceride (1-18:0, 2-16:1) | cytoplasm | - | LDH1 or TGL4 or TGL3 or TGL5 | -
diacylglycerol acyltransferase (1-18:0, 2-16:1, 3-16:0), lipid particle | palmitoyl-CoA + diglyceride (1-18:0, 2-16:1) => CoA + triglyceride (1-18:0, 2-16:1, 3-16:0) | cytoplasm | - | DGA1 | -
TAG lipase (1-18:0, 2-16:1, 3-16:0), lipid particle | triglyceride (1-18:0, 2-16:1, 3-16:0) + H2O => H+ + palmitate + diglyceride (1-18:0, 2-16:1) | cytoplasm | - | LDH1 or TGL4 or TGL3 or TGL5 | -
diacylglycerol acyltransferase (1-18:0, 2-16:1, 3-16:1), lipid particle | palmitoleoyl-CoA + diglyceride (1-18:0, 2-16:1) => CoA + triglyceride (1-18:0, 2-16:1, 3-16:1) | cytoplasm | - | DGA1 | -
diacylglycerol acyltransferase (1-18:0, 2-16:1, 3-18:0), lipid particle | stearoyl-CoA + diglyceride (1-18:0, 2-16:1) => CoA + triglyceride (1-18:0, 2-16:1, 3-18:0) | cytoplasm | - | DGA1 | -
TAG lipase (1-18:0, 2-16:1, 3-18:0), lipid particle | triglyceride (1-18:0, 2-16:1, 3-18:0) + H2O => H+ + stearate + diglyceride (1-18:0, 2-16:1) | cytoplasm | - | LDH1 or TGL4 or TGL3 or TGL5 | -
diacylglycerol acyltransferase (1-18:0, 2-16:1, 3-18:1), lipid particle | oleoyl-CoA + diglyceride (1-18:0, 2-16:1) => CoA + triglyceride (1-18:0, 2-16:1, 3-18:1) | cytoplasm | - | DGA1 | -
TAG lipase (1-18:0, 2-16:1, 3-18:1), lipid particle | triglyceride (1-18:0, 2-16:1, 3-18:1) + H2O => H+ + oleate + diglyceride (1-18:0, 2-16:1) | cytoplasm | - | LDH1 or TGL4 or TGL3 or TGL5 | -
DAG lipase (1-18:0, 2-16:1), lipid particle | diglyceride (1-18:0, 2-16:1) + H2O => H+ + palmitoleate + 1-monoglyceride (18:0) | cytoplasm | - | TGL3 | -
MAG lipase (1-18:0), lipid particle | H2O + 1-monoglyceride (18:0) => H+ + stearate + glycerol | cytoplasm | - | YJU3 | -
diglyceride (1-18:0, 2-16:1) transport, cytoplasm-lipid particle | diglyceride (1-18:0, 2-16:1) (s_3502) <=> diglyceride (1-18:0, 2-16:1) (s_3051) | cytoplasm | - | - | -
TAG (1-18:0, 2-16:1, 3-18:1) transport, ER membrane-lipid particle | triglyceride (1-18:0, 2-16:1, 3-18:1) (s_3039) <=> triglyceride (1-18:0, 2-16:1, 3-18:1) (s_3079) | cytoplasm | - | - | -
TAG (1-18:0, 2-16:1, 3-18:0) transport, ER membrane-lipid particle | triglyceride (1-18:0, 2-16:1, 3-18:0) (s_3031) <=> triglyceride (1-18:0, 2-16:1, 3-18:0) (s_3071) | cytoplasm | - | - | -
TAG (1-18:0, 2-16:1, 3-16:0) transport, ER membrane-lipid particle | triglyceride (1-18:0, 2-16:1, 3-16:0) (s_3015) <=> triglyceride (1-18:0, 2-16:1, 3-16:0) (s_3052) | cytoplasm | - | - | -
PC (1-18:0, 2-18:1) diacylglycerol (1-18:0, 2-16:1) acyltransferase, ER membrane | diglyceride (1-18:0, 2-16:1) + phosphatidylcholine (1-18:0, 2-18:1) <=> triglyceride (1-18:0, 2-16:1, 3-18:1) + 1-acylglycerophosphocholine (18:0) | cytoplasm | - | LRO1 | -
PE (1-16:0, 2-18:1) diacylglycerol (1-18:0, 2-16:1) acyltransferase, ER membrane | diglyceride (1-18:0, 2-16:1) + phosphatidylethanolamine (1-16:0, 2-18:1) <=> triglyceride (1-18:0, 2-16:1, 3-18:1) + 1-acylglycerophosphoethanolamine (16:0) | cytoplasm | - | LRO1 | -
PE (1-16:1, 2-18:1) diacylglycerol (1-18:0, 2-16:1) acyltransferase, ER membrane | diglyceride (1-18:0, 2-16:1) + phosphatidylethanolamine (1-16:1, 2-18:1) <=> triglyceride (1-18:0, 2-16:1, 3-18:1) + 1-acylglycerophosphoethanolamine (16:1) | cytoplasm | - | LRO1 | -
PE (1-18:0, 2-18:1) diacylglycerol (1-18:0, 2-16:1) acyltransferase, ER membrane | diglyceride (1-18:0, 2-16:1) + phosphatidylethanolamine (1-18:0, 2-18:1) <=> triglyceride (1-18:0, 2-16:1, 3-18:1) + 1-acylglycerophosphoethanolamine (18:0) | cytoplasm | - | LRO1 | -
PE (1-18:1, 2-18:1) diacylglycerol (1-18:0, 2-16:1) acyltransferase, ER membrane | diglyceride (1-18:0, 2-16:1) + phosphatidylethanolamine (1-18:1, 2-18:1) <=> triglyceride (1-18:0, 2-16:1, 3-18:1) + 1-acylglycerophosphoethanolamine (18:1) | cytoplasm | - | LRO1 | -
PC (1-16:0, 2-18:1) diacylglycerol (1-18:0, 2-16:1) acyltransferase, ER membrane | diglyceride (1-18:0, 2-16:1) + phosphatidylcholine (1-16:0, 2-18:1) <=> triglyceride (1-18:0, 2-16:1, 3-18:1) + 1-acylglycerophosphocholine (16:0) | cytoplasm | - | LRO1 | -
PC (1-16:1, 2-18:1) diacylglycerol (1-18:0, 2-16:1) acyltransferase, ER membrane | diglyceride (1-18:0, 2-16:1) + phosphatidylcholine (1-16:1, 2-18:1) <=> triglyceride (1-18:0, 2-16:1, 3-18:1) + 1-acylglycerophosphocholine (16:1) | cytoplasm | - | LRO1 | -
PC (1-18:1, 2-18:1) diacylglycerol (1-18:0, 2-16:1) acyltransferase, ER membrane | diglyceride (1-18:0, 2-16:1) + phosphatidylcholine (1-18:1, 2-18:1) <=> triglyceride (1-18:0, 2-16:1, 3-18:1) + 1-acylglycerophosphocholine (18:1) | cytoplasm | - | LRO1 | -
isa triglyceride for TAG (1-18:0, 2-16:1, 3-18:1) | triglyceride (1-18:0, 2-16:1, 3-18:1) => 0.679012 triglyceride | cytoplasm | - | - | -
PC (1-18:1, 2-16:1) diacylglycerol (1-18:1, 2-16:1) acyltransferase, ER membrane | diglyceride (1-18:1, 2-16:1) + phosphatidylcholine (1-18:1, 2-16:1) <=> triglyceride (1-18:1, 2-16:1, 3-16:1) + 1-acylglycerophosphocholine (18:1) | cytoplasm | - | LRO1 | -
PE (1-16:0, 2-16:1) diacylglycerol (1-18:1, 2-16:1) acyltransferase, ER membrane | diglyceride (1-18:1, 2-16:1) + phosphatidylethanolamine (1-16:0, 2-16:1) <=> triglyceride (1-18:1, 2-16:1, 3-16:1) + 1-acylglycerophosphoethanolamine (16:0) | cytoplasm | - | LRO1 | -
PE (1-16:1, 2-16:1) diacylglycerol (1-18:1, 2-16:1) acyltransferase, ER membrane | diglyceride (1-18:1, 2-16:1) + phosphatidylethanolamine (1-16:1, 2-16:1) <=> triglyceride (1-18:1, 2-16:1, 3-16:1) + 1-acylglycerophosphoethanolamine (16:1) | cytoplasm | - | LRO1 | -
PE (1-18:0, 2-16:1) diacylglycerol (1-18:1, 2-16:1) acyltransferase, ER membrane | diglyceride (1-18:1, 2-16:1) + phosphatidylethanolamine (1-18:0, 2-16:1) <=> triglyceride (1-18:1, 2-16:1, 3-16:1) + 1-acylglycerophosphoethanolamine (18:0) | cytoplasm | - | LRO1 | -
PE (1-18:1, 2-16:1) diacylglycerol (1-18:1, 2-16:1) acyltransferase, ER membrane | diglyceride (1-18:1, 2-16:1) + phosphatidylethanolamine (1-18:1, 2-16:1) <=> triglyceride (1-18:1, 2-16:1, 3-16:1) + 1-acylglycerophosphoethanolamine (18:1) | cytoplasm | - | LRO1 | -
PC (1-16:0, 2-16:1) diacylglycerol (1-18:1, 2-16:1) acyltransferase, ER membrane | diglyceride (1-18:1, 2-16:1) + phosphatidylcholine (1-16:0, 2-16:1) <=> triglyceride (1-18:1, 2-16:1, 3-16:1) + 1-acylglycerophosphocholine (16:0) | cytoplasm | - | LRO1 | -
PC (1-16:1, 2-16:1) diacylglycerol (1-18:1, 2-16:1) acyltransferase, ER membrane | diglyceride (1-18:1, 2-16:1) + phosphatidylcholine (1-16:1, 2-16:1) <=> triglyceride (1-18:1, 2-16:1, 3-16:1) + 1-acylglycerophosphocholine (16:1) | cytoplasm | - | LRO1 | -
PC (1-18:0, 2-16:1) diacylglycerol (1-18:1, 2-16:1) acyltransferase, ER membrane | diglyceride (1-18:1, 2-16:1) + phosphatidylcholine (1-18:0, 2-16:1) <=> triglyceride (1-18:1, 2-16:1, 3-16:1) + 1-acylglycerophosphocholine (18:0) | cytoplasm | - | LRO1 | -
isa triglyceride for TAG (1-18:1, 2-16:1, 3-16:1) | triglyceride (1-18:1, 2-16:1, 3-16:1) => 0.654321 triglyceride | cytoplasm | - | - | -
TAG (1-18:1, 2-16:1, 3-16:1) transport, ER membrane-lipid particle | triglyceride (1-18:1, 2-16:1, 3-16:1) (s_3025) <=> triglyceride (1-18:1, 2-16:1, 3-16:1) (s_3065) | cytoplasm | - | - | -
TAG lipase (1-18:1, 2-16:1, 3-16:1), lipid particle | triglyceride (1-18:1, 2-16:1, 3-16:1) + H2O => H+ + palmitoleate + diglyceride (1-18:1, 2-16:1) | cytoplasm | - | LDH1 or TGL4 or TGL3 or TGL5 | -
diacylglycerol acyltransferase (1-18:1, 2-16:1, 3-16:0), lipid particle | palmitoyl-CoA + diglyceride (1-18:1, 2-16:1) => CoA + triglyceride (1-18:1, 2-16:1, 3-16:0) | cytoplasm | - | DGA1 | -
TAG lipase (1-18:1, 2-16:1, 3-16:0), lipid particle | triglyceride (1-18:1, 2-16:1, 3-16:0) + H2O => H+ + palmitate + diglyceride (1-18:1, 2-16:1) | cytoplasm | - | LDH1 or TGL4 or TGL3 or TGL5 | -
diacylglycerol acyltransferase (1-18:1, 2-16:1, 3-16:1), lipid particle | palmitoleoyl-CoA + diglyceride (1-18:1, 2-16:1) => CoA + triglyceride (1-18:1, 2-16:1, 3-16:1) | cytoplasm | - | DGA1 | -
diacylglycerol acyltransferase (1-18:1, 2-16:1, 3-18:0), lipid particle | stearoyl-CoA + diglyceride (1-18:1, 2-16:1) => CoA + triglyceride (1-18:1, 2-16:1, 3-18:0) | cytoplasm | - | DGA1 | -
TAG lipase (1-18:1, 2-16:1, 3-18:0), lipid particle | triglyceride (1-18:1, 2-16:1, 3-18:0) + H2O => H+ + stearate + diglyceride (1-18:1, 2-16:1) | cytoplasm | - | LDH1 or TGL4 or TGL3 or TGL5 | -
diacylglycerol acyltransferase (1-18:1, 2-16:1, 3-18:1), lipid particle | oleoyl-CoA + diglyceride (1-18:1, 2-16:1) => CoA + triglyceride (1-18:1, 2-16:1, 3-18:1) | cytoplasm | - | DGA1 | -